One subsystem of PlantCoreMetabolism v1.3.0 (NAMlab/PlantEd), a genome-scale metabolic model of an organism or community that the file does not name: 12 reactions.

1. FERREDOXIN--NITRITE-REDUCTASE-RXN:Ferredoxin--nitrite reductase, EC 1.7.7.1
   6 Reduced_ferredoxins + 8 H+ + NITRITE => AMMONIUM + 2 H2O + 6 Oxidized_ferredoxins  (plastid)

2. NITRATE-REDUCTASE-NADH-RXN:NIL, EC 1.7.1.1
   H+ + NADH + NITRATE => H2O + NAD + NITRITE  (cytoplasm)

3. GLUTAMINESYN-RXN:Glutamate--ammonia ligase, EC 6.3.1.2
   GLT + AMMONIUM + ATP => Pi + 0.9 H+ + GLN + ADP  (mitochondrion)

4. GLUTAMINESYN-RXN:Glutamate--ammonia ligase, EC 6.3.1.2
   AMMONIUM + GLT + ATP => 0.9 H+ + Pi + GLN + ADP  (plastid)

5. FERREDOXIN--NITRITE-REDUCTASE-RXN:Ferredoxin--nitrite reductase, EC 1.7.7.1
   6 Reduced_ferredoxins + NITRITE + 8 H+ => 6 Oxidized_ferredoxins + AMMONIUM + 2 H2O  (plastid)

6. NITRATE-REDUCTASE-NADH-RXN:NIL, EC 1.7.1.1
   H+ + NADH + NITRATE => H2O + NAD + NITRITE  (cytoplasm)

7. GLUTAMINESYN-RXN:Glutamate--ammonia ligase, EC 6.3.1.2
   GLT + AMMONIUM + ATP => GLN + Pi + 0.9 H+ + ADP  (mitochondrion)

8. GLUTAMINESYN-RXN:Glutamate--ammonia ligase, EC 6.3.1.2
   AMMONIUM + GLT + ATP => 0.9 H+ + Pi + GLN + ADP  (plastid)

9. FERREDOXIN--NITRITE-REDUCTASE-RXN:Ferredoxin--nitrite reductase, EC 1.7.7.1
   6 Reduced_ferredoxins + NITRITE + 8 H+ => 6 Oxidized_ferredoxins + AMMONIUM + 2 H2O  (plastid)

10. NITRATE-REDUCTASE-NADH-RXN:NIL, EC 1.7.1.1
   H+ + NADH + NITRATE => H2O + NAD + NITRITE  (cytoplasm)

11. GLUTAMINESYN-RXN:Glutamate--ammonia ligase, EC 6.3.1.2
   GLT + AMMONIUM + ATP => GLN + Pi + 0.9 H+ + ADP  (mitochondrion)

12. GLUTAMINESYN-RXN:Glutamate--ammonia ligase, EC 6.3.1.2
   AMMONIUM + GLT + ATP => 0.9 H+ + Pi + GLN + ADP  (plastid)

Subsystem: nitratereductionII(assimilatory)